Organism: Homo sapiens
Category: Metabolic

Summary
A triglyceride (TG, triacylglycerol, TAG, or triacylglyceride) is an ester derived from glycerol and three fatty acids. Triglycerides are the main constituents of body fat in humans and other animals, as well as vegetable fat. They are also present in the blood to enable the bidirectional transference of adipose fat and blood glucose from the liver, and are a major component of human skin oils. (Wikipedia) De novo biosynthesis of triglycerides is also known as the phosphatidic acid pathway, and it is mainly associated with the liver and adipose tissue. All membrane-localized enzymes are coloured dark green in the image. First, dihydroxyacetone phosphate (or glycerone phosphate) from glycolysis is used by the cytosolic enzyme glycerol-3-phosphate dehydrogenase [NAD(+)] to synthesize sn-glycerol 3-phosphate. Second, the mitochondrial outer membrane enzyme glycerol-3-phosphate acyltransferase esterifies an acyl-group to the sn-1 position of sn-glycerol 3-phosphate to form 1-acyl-sn-glycerol 3-phosphate (lysophosphatidic acid or LPA). The next three steps are localized to the endoplasmic reticulum membrane. The enzyme 1-acyl-sn-glycerol-3-phosphate acyltransferase converts LPA into phosphatidic acid (1,2-diacyl-sn-glycerol 3-phosphate) by esterifying an acyl-group to the sn-2 position of the glycerol backbone. Next, magnesium-dependent phosphatidate phosphatase catalyzes the conversion of phosphatidic acid into diacylglycerol. Last, the enzyme diacylglycerol O-acyltransferase synthesizes triacylglycerol from diacylglycerol and a fatty acyl-CoA.

Proteins
Glycerol-3-phosphate acyltransferase 1, mitochondrial (GPAM, Q9HCL2); Glycerol-3-phosphate dehydrogenase [NAD(+)], cytoplasmic (GPD1, P21695); 1-acyl-sn-glycerol-3-phosphate acyltransferase alpha (AGPAT1, Q99943); Diacylglycerol O-acyltransferase 1 (DGAT1, O75907); Phosphatidate phosphatase LPIN1 (LPIN1, Q14693)

Metabolites
Coenzyme A; DG(i-20:0/8:0/0:0); Dihydroxyacetone phosphate; Glycerol 3-phosphate; Hydrogen Ion; Isoeicosanoyl-CoA; Isooctadecanoyl-CoA; LPA(i-20:0/0:0); NAD; NADH; Octanoyl-CoA; PA(i-20:0/8:0); Phosphate; TG(i-20:0/8:0/i-18:0); Water

Steps
1. NADH + Dihydroxyacetone phosphate + Hydrogen Ion => NAD + Glycerol 3-phosphate; catalyst: Glycerol-3-phosphate dehydrogenase [NAD(+)], cytoplasmic (GPD1)
2. Isoeicosanoyl-CoA + Glycerol 3-phosphate => Coenzyme A + LPA(i-20:0/0:0); catalyst: Glycerol-3-phosphate acyltransferase 1, mitochondrial (GPAM)
3. LPA(i-20:0/0:0) + Octanoyl-CoA => Coenzyme A + PA(i-20:0/8:0); catalyst: 1-acyl-sn-glycerol-3-phosphate acyltransferase alpha (AGPAT1)
4. Water + PA(i-20:0/8:0) => DG(i-20:0/8:0/0:0) + Phosphate; catalyst: Phosphatidate phosphatase LPIN1 (LPIN1)
5. DG(i-20:0/8:0/0:0) + Isooctadecanoyl-CoA => Coenzyme A + TG(i-20:0/8:0/i-18:0); catalyst: Diacylglycerol O-acyltransferase 1 (DGAT1)

Linked pathways
Glycolysis via Dihydroxyacetone phosphate

References
PMID 18238778, PMID 21873652, PMID 16214399, PMID 8944226, PMID 24549054, PMID 7772607, PMID 14702039, PMID 17974005

Pathway: De Novo Triacylglycerol Biosynthesis TG(i-20:0/8:0/i-18:0) (SMP0040209, PW041113)